Pathway: Fructose and mannose metabolism - Wolbachia endosymbiont of Aedes aegypti
KEGG pathway weg00051
Organism: Wolbachia endosymbiont of Aedes aegypti (Prokaryotes > Bacteria > Alphaproteobacteria > Wolbachia)
Projected from a reference pathway through KEGG orthologs, so not all of it need apply to this organism.
Class: Metabolism > Carbohydrate metabolism

[Reactions]
- D-Mannose 6-phosphate <=> D-Mannose 1-phosphate (R01818, EC 5.4.2.8). Catalysed by phosphomannomutase: L0Z57_03460.
- D-Fructose 1,6-bisphosphate => D-Fructose 6-phosphate. D-Fructose 1,6-bisphosphate + H2O <=> D-Fructose 6-phosphate + Orthophosphate (R00762, EC 3.1.3.11). Catalysed by fructose-1,6-bisphosphatase II: glpX (L0Z57_03420).
- D-Fructose 1,6-bisphosphate <=> D-Glyceraldehyde 3-phosphate. D-Fructose 1,6-bisphosphate <=> Glycerone phosphate + D-Glyceraldehyde 3-phosphate (R01068, EC 4.1.2.13). Catalysed by fructose-bisphosphate aldolase, class I: L0Z57_06150.
- D-Glyceraldehyde 3-phosphate <=> Glycerone phosphate (R01015, EC 5.3.1.1). Catalysed by triosephosphate isomerase (TIM): L0Z57_00450.
- D-Fructose 1-phosphate <=> Glycerone phosphate + D-Glyceraldehyde (R02568, EC 4.1.2.13). Catalysed by fructose-bisphosphate aldolase, class I: L0Z57_06150.
